Lactobacillus thailandensis DSM 22698 = JCM 13996 (Tjmoutinho/Lactobacillus): Arginine and proline metabolism
Organism: Lacticaseibacillus thailandensis DSM 22698 = JCM 13996
11 reactions and 7 genes.
The model file names no subsystems; reactions are grouped by the subsystem or pathway that their identifiers have in BiGG, VMH, KEGG or MetaCyc, so a group may be only a fragment of its pathway.

reaction | equation | compartment | EC | gene rule | PMID
rxn00179_c: ATP:L-glutamate 5-phosphotransferase | ATP + L-Glutamate ⇌ ADP + L-Glutamyl 5-phosphate | cytosol | 2.7.2.11 | 1423810_._4_._peg_._1624 | -
rxn02373_c: L-glutamate-5-semialdehyde:NADP+ 5-oxidoreductase (phosphorylating) | NADPH + H+ + L-Glutamyl 5-phosphate → NADP + Phosphate + L-Glutamate5-semialdehyde | cytosol | 1.2.1.41 | 1423810_._4_._peg_._1625 | -
rxn02374_c: L-glutamate 5-semialdehyde dehydratase (spontaneous) | L-Glutamate5-semialdehyde → H2O + H+ + 1-Pyrroline-5-carboxylate | cytosol | - | - | -
rxn00931_c: L-Proline:NADP+ 5-oxidoreductase | NADP + L-Proline ⇌ NADPH + 2 H+ + 1-Pyrroline-5-carboxylate | cytosol | 1.5.1.2 | 1423810_._4_._peg_._47 | -
rxn00929_c: L-Proline:NAD+ 5-oxidoreductase | NAD + L-Proline ⇌ NADH + 2 H+ + 1-Pyrroline-5-carboxylate | cytosol | 1.5.1.2 | 1423810_._4_._peg_._47 | -
rxn00467_c: L-Ornithine:2-oxo-acid aminotransferase | L-Glutamate + L-Glutamate5-semialdehyde → 2-Oxoglutarate + Ornithine | cytosol | 2.6.1.13 | - | -
rxn00470_c: L-ornithine carboxy-lyase (putrescine-forming) | Ornithine + H+ → CO2 + Putrescine | cytosol | 4.1.1.17 | 1423810_._4_._peg_._534 or 1423810_._4_._peg_._1909 | -
rxn01019_c: Carbamoyl-phosphate:L-ornithine carbamoyltransferase | Ornithine + Carbamoylphosphate → Phosphate + H+ + Citrulline | cytosol | 2.1.3.3 | 1423810_._4_._peg_._1748 | -
rxn05127_c: gamma-glutamyl-gamma aminobutyric acid dehydrogenase | H2O + NADP + gamma-glutamyl-gamma-butyraldehyde → NADPH + 2 H+ + gamma-Glutamyl-GABA | cytosol | 1.2.1.- | 1423810_._4_._peg_._1915 | -
rxn01851_c: 4-aminobutanal:NAD+ 1-oxidoreductase | H2O + NAD + 4-Aminobutanal → NADH + 2 H+ + GABA | cytosol | 1.2.1.-, 1.2.1.19, 1.2.1.3 | 1423810_._4_._peg_._1915 | -
rxn05126_c: rxn05126 | H2O + NAD + gamma-glutamyl-gamma-butyraldehyde → NADH + 2 H+ + gamma-Glutamyl-GABA | cytosol | 1.2.1.- | 1423810_._4_._peg_._1915 | -